One subsystem of AGORA2 Klebsiella pneumoniae 1191100241, a genome-scale metabolic model of Klebsiella pneumoniae 1191100241, version 2.01: 8 reactions and 16 genes.
Reactions are grouped by the subsystem they have in other AGORA2 strains.

1. 4 hydroxybenzoate carboxy lyase phenol forming
   4-hydroxybenzoate + proton <-> Carbon dioxide + Phenol  (cytoplasm)
   Genes: ISC_RS0113365

2. Aryl dialkyl phosphate hydrolase
   Aryl dialkyl phosphate + Water <-> Dialkyl phosphate + proton + Phenol  (cytoplasm)
   Genes: WP_015959164.1 or ISC_RS0122845

3. 4-Nitrophenyl phosphate phosphohydrolase, EC 3.1.3.1, 3.1.3.2, 3.1.3.41
   4-nitrophenyl phosphate(2-) + Water -> proton + hydrogenphosphate + 4-Hydroxynitrobenzene, p-Nitrophenol  (cytoplasm)
   Genes: WP_004232385.1 or ISC_RS0124615 or WP_004143408.1 or WP_002902516.1 or WP_002904861.1 or WP_002895889.1 or WP_004187985.1

4. ATP:anthranilate N-adenylyltransferase
   anthranilate + ATP <-> N-Adenylylanthranilate + Diphosphate  (cytoplasm)
   Genes: ISC_RS0123975

5. 4-aminobenzoate,NADPH:oxygen oxidoreductase (1-hydroxylating, decarboxylating)
   4-Aminobenzoate + 2 proton + Nicotinamide adenine dinucleotide phosphate - reduced + O2 -> 4-Aminophenol + Carbon dioxide + Water + Nicotinamide adenine dinucleotide phosphate  (cytoplasm)
   Genes: ISC_RS0118325 or WP_002887467.1

6. 4-aminobenzoate,NADH:oxygen oxidoreductase (1-hydroxylating, decarboxylating)
   4-Aminobenzoate + 2 proton + Nicotinamide adenine dinucleotide - reduced + O2 -> 4-Aminophenol + Carbon dioxide + Water + Nicotinamide adenine dinucleotide  (cytoplasm)
   Genes: WP_002887467.1 or ISC_RS0118325

7. Acylamide aminohydrolase, EC 3.5.1.4
   Benzamide + Water -> benzoate + Ammonium  (cytoplasm)
   Genes: ISC_RS0111880 or ISC_RS0119245

8. Digallate acylhydrolase
   Digallate + Water <-> 2 Gallate + proton  (cytoplasm)
   Genes: WP_004151556.1

Subsystem: Aminobenzoate degradation